Transport, periplasmatic in Bacteroides uniformis CL03T12C37 (part 4 of 5)
Subsystem of AGORA2 Bacteroides uniformis CL03T12C37, a genome-scale metabolic model of Bacteroides uniformis CL03T12C37, version 2.01. It holds 901 reactions.

536. Glucuronate transport in via proton symport Losartan-N1-glucuronide, periplasmatic (LSTN1GLUCt2pp)
   H+ [periplasm] + Losartan-N1-glucuronide [periplasm] => H+ [cytosol] + Losartan-N1-glucuronide [cytosol]

537. Losartan-M4 (glucuronide derivative) diffusion extracellular to periplasm (LSTNM4tex)
   Losartan-M4 (glucuronide derivative) [extracellular space] <=> Losartan-M4 (glucuronide derivative) [periplasm]

538. Glucuronate transport in via proton symport Losartan-M4 (glucuronide derivative), periplasmatic (LSTNM4t2pp)
   H+ [periplasm] + Losartan-M4 (glucuronide derivative) [periplasm] => H+ [cytosol] + Losartan-M4 (glucuronide derivative) [cytosol]

539. Losartan-N2-glucuronide / Losartan-M7 diffusion extracellular to periplasm (LSTNM7tex)
   Losartan-N2-glucuronide / Losartan-M7 [extracellular space] <=> Losartan-N2-glucuronide / Losartan-M7 [periplasm]

540. Glucuronate transport in via proton symport Losartan-N2-glucuronide / Losartan-M7, periplasmatic (LSTNM7t2pp)
   H+ [periplasm] + Losartan-N2-glucuronide / Losartan-M7 [periplasm] => H+ [cytosol] + Losartan-N2-glucuronide / Losartan-M7 [cytosol]

541. beta-glucuronidase reaction product export Losartan, periplasmatic (LSTNtepp)
   Losartan [cytosol] => Losartan [periplasm]

542. Losartan diffusion extracellular to periplasm (LSTNtex)
   Losartan [extracellular space] <=> Losartan [periplasm]

543. L-lysine diffusion extracellular to periplasm (LYS_Ltex)
   L-lysine [extracellular space] <=> L-lysine [periplasm]

544. L-lysine transport out via proton antiport reversible, periplasmatic (LYSt3rpp)
   H+ [periplasm] + L-lysine [cytosol] <=> H+ [cytosol] + L-lysine [periplasm]

545. Glycodeoxycholic Acid diffusion extracellular to periplasm (M01989tex)
   Glycodeoxycholic Acid [extracellular space] <=> Glycodeoxycholic Acid [periplasm]

546. maltotriose diffusion extracellular to periplasm (MALTTRtex)
   maltotriose [extracellular space] <=> maltotriose [periplasm]

547. Maltotriose transport via ABC system, periplasmatic (MALTTRabcpp), EC 3.6.3
   ATP [cytosol] + H2O [cytosol] + maltotriose [periplasm] => ADP [cytosol] + H+ [cytosol] + maltotriose [cytosol] + phosphate [cytosol]

548. Maltose diffusion extracellular to periplasm (MALTtex)
   Maltose [extracellular space] <=> Maltose [periplasm]

549. maltose transport via ABC system, periplasmatic (MALTabcpp), EC 3.6.3.19
   ATP [cytosol] + H2O [cytosol] + Maltose [periplasm] => ADP [cytosol] + H+ [cytosol] + Maltose [cytosol] + phosphate [cytosol]

550. D-Mannose diffusion extracellular to periplasm (MANtex)
   D-Mannose [extracellular space] <=> D-Mannose [periplasm]

551. mannose transport via ABC transporter, periplasmatic (MANabcpp)
   ATP [cytosol] + H2O [cytosol] + D-Mannose [periplasm] => ADP [cytosol] + H+ [cytosol] + D-Mannose [cytosol] + phosphate [cytosol]

552. Midazolam-Glucuronide diffusion extracellular to periplasm (MDZGLCtex)
   Midazolam-Glucuronide [extracellular space] <=> Midazolam-Glucuronide [periplasm]

553. Glucuronate transport in via proton symport Midazolam-glucuronide, periplasmatic (MDZGLCt2pp)
   H+ [periplasm] + Midazolam-Glucuronide [periplasm] => H+ [cytosol] + Midazolam-Glucuronide [cytosol]

554. Midazolam Glucuronide diffusion extracellular to periplasm (MDZ_GLCtex)
   Midazolam Glucuronide [extracellular space] <=> Midazolam Glucuronide [periplasm]

555. Glucuronate transport in via proton symport Midazolam Glucuronide, periplasmatic (MDZ_GLCt2pp)
   H+ [periplasm] + Midazolam Glucuronide [periplasm] => H+ [cytosol] + Midazolam Glucuronide [cytosol]

556. beta-glucuronidase reaction product export Midazolam, periplasmatic (MDZtepp)
   Midazolam [cytosol] => Midazolam [periplasm]

557. Midazolam diffusion extracellular to periplasm (MDZtex)
   Midazolam [extracellular space] <=> Midazolam [periplasm]

558. Melibiose diffusion extracellular to periplasm (MELIBtex)
   Melibiose [extracellular space] <=> Melibiose [periplasm]

559. melibiose transport via ABC system (import), periplasmatic (MELIBabcpp)
   ATP [cytosol] + H2O [cytosol] + Melibiose [periplasm] => ADP [cytosol] + H+ [cytosol] + Melibiose [cytosol] + phosphate [cytosol]

560. methanol diffusion extracellular to periplasm (MEOHtex)
   methanol [extracellular space] <=> methanol [periplasm]

561. Methanol Diffusion, periplasmatic (MEOHt2pp)
   methanol [periplasm] <=> methanol [cytosol]

562. L-methionine-R-sulfoxide diffusion extracellular to periplasm (METSOX_R_Ltex)
   L-methionine-R-sulfoxide [extracellular space] <=> L-methionine-R-sulfoxide [periplasm]

563. L-methionine R-oxide transport via ABC system, periplasmatic (METSOX2abcpp)
   ATP [cytosol] + H2O [cytosol] + L-methionine-R-sulfoxide [periplasm] => ADP [cytosol] + H+ [cytosol] + L-methionine-R-sulfoxide [cytosol] + phosphate [cytosol]

564. L-Methionine Sulfoxide diffusion extracellular to periplasm (METSOX_S_Ltex)
   L-Methionine Sulfoxide [extracellular space] <=> L-Methionine Sulfoxide [periplasm]

565. L-methionine S-oxide transport via ABC system, periplasmatic (METSOX1abcpp)
   ATP [cytosol] + H2O [cytosol] + L-Methionine Sulfoxide [periplasm] => ADP [cytosol] + H+ [cytosol] + L-Methionine Sulfoxide [cytosol] + phosphate [cytosol]

566. D-Methionine diffusion extracellular to periplasm (MET_Dtex)
   D-Methionine [extracellular space] <=> D-Methionine [periplasm]

567. D-methionine transport via ABC system, periplasmatic (METDabcpp)
   ATP [cytosol] + H2O [cytosol] + D-Methionine [periplasm] => ADP [cytosol] + H+ [cytosol] + D-Methionine [cytosol] + phosphate [cytosol]

568. L-methionine diffusion extracellular to periplasm (MET_Ltex)
   L-methionine [extracellular space] <=> L-methionine [periplasm]

569. L-methionine transport via ABC system, periplasmatic (METabcpp)
   ATP [cytosol] + H2O [cytosol] + L-methionine [periplasm] => ADP [cytosol] + H+ [cytosol] + L-methionine [cytosol] + phosphate [cytosol]

570. L-methionine reversible transport via proton symport, periplasmatic (METt2rpp)
   H+ [periplasm] + L-methionine [periplasm] <=> H+ [cytosol] + L-methionine [cytosol]

571. magnesium diffusion extracellular to periplasm (MG2tex)
   magnesium [extracellular space] <=> magnesium [periplasm]

572. magnesium transport via ABC system, periplasmatic (MG2abcpp)
   ATP [cytosol] + H2O [cytosol] + magnesium [periplasm] => ADP [cytosol] + H+ [cytosol] + magnesium [cytosol] + phosphate [cytosol]

573. magnesium transport in/out via permease (no H+), periplasmatic (MGt5pp)
   magnesium [cytosol] <=> magnesium [periplasm]

574. Misonidazole Glucuronide diffusion extracellular to periplasm (MISO_GLCtex)
   Misonidazole Glucuronide [extracellular space] <=> Misonidazole Glucuronide [periplasm]

575. Glucuronate transport in via proton symport Misonidazole Glucuronide, periplasmatic (MISO_GLCt2pp)
   H+ [periplasm] + Misonidazole Glucuronide [periplasm] => H+ [cytosol] + Misonidazole Glucuronide [cytosol]

576. beta-glucuronidase reaction product export Misonidazole, periplasmatic (MISOtepp)
   Misonidazole [cytosol] => Misonidazole [periplasm]

577. Misonidazole diffusion extracellular to periplasm (MISOtex)
   Misonidazole [extracellular space] <=> Misonidazole [periplasm]

578. Menaquinone Secretion/ Uptake (Menaquinone 8), periplasmatic (MK8tpp)
   Menaquinone 8 [cytosol] <=> Menaquinone 8 [periplasm]

579. Menaquinone 8 diffusion extracellular to periplasm (MQN8tex)
   Menaquinone 8 [extracellular space] <=> Menaquinone 8 [periplasm]

580. Mn2+ diffusion extracellular to periplasm (MN2tex)
   Mn2+ [extracellular space] <=> Mn2+ [periplasm]

581. manganese transport in via proton symport, periplasmatic (MNt2pp)
   H+ [periplasm] + Mn2+ [periplasm] => H+ [cytosol] + Mn2+ [cytosol]

582. Morphine 3-Glucuronide diffusion extracellular to periplasm (MRPHN_3GLCtex)
   Morphine 3-Glucuronide [extracellular space] <=> Morphine 3-Glucuronide [periplasm]

583. Glucuronate transport in via proton symport Morphine 3-Glucuronide, periplasmatic (MRPHN_3GLCt2pp)
   H+ [periplasm] + Morphine 3-Glucuronide [periplasm] => H+ [cytosol] + Morphine 3-Glucuronide [cytosol]

584. Morphine 6-Glucuronide diffusion extracellular to periplasm (MRPHN_6GLCtex)
   Morphine 6-Glucuronide [extracellular space] <=> Morphine 6-Glucuronide [periplasm]

585. Glucuronate transport in via proton symport Morphine 6-Glucuronide, periplasmatic (MRPHN_6GLCt2pp)
   H+ [periplasm] + Morphine 6-Glucuronide [periplasm] => H+ [cytosol] + Morphine 6-Glucuronide [cytosol]

586. beta-glucuronidase reaction product export Morphine, periplasmatic (MRPHNtepp)
   Morphine [cytosol] => Morphine [periplasm]

587. Morphine diffusion extracellular to periplasm (MRPHNtex)
   Morphine [extracellular space] <=> Morphine [periplasm]

588. Metronidazole Beta-D-Glucuronide diffusion extracellular to periplasm (MTZ_GLCtex)
   Metronidazole Beta-D-Glucuronide [extracellular space] <=> Metronidazole Beta-D-Glucuronide [periplasm]

589. Glucuronate transport in via proton symport Metronidazole Beta-D-Glucuronide, periplasmatic (MTZ_GLCt2pp)
   H+ [periplasm] + Metronidazole Beta-D-Glucuronide [periplasm] => H+ [cytosol] + Metronidazole Beta-D-Glucuronide [cytosol]

590. beta-glucuronidase reaction product export Metronidazole, periplasmatic (MTZtepp)
   Metronidazole [cytosol] => Metronidazole [periplasm]

591. Metronidazole diffusion extracellular to periplasm (MTZtex)
   Metronidazole [extracellular space] <=> Metronidazole [periplasm]

592. Sodium diffusion extracellular to periplasm (NA1tex)
   Sodium [extracellular space] <=> Sodium [periplasm]

593. Sodium Proton Antiporter (H:Na Is 1:1), periplasmatic (NAt3_1pp)
   H+ [periplasm] + Sodium [cytosol] <=> H+ [cytosol] + Sodium [periplasm]

594. Nitrosochloramphenicol diffusion extracellular to periplasm (NCHLPHNCLtex)
   Nitrosochloramphenicol [extracellular space] <=> Nitrosochloramphenicol [periplasm]

595. Nitrosochloramphenicol transport, reversible, hypothetical reaction, periplasmatic (tNCAPpp)
   Nitrosochloramphenicol [periplasm] <=> Nitrosochloramphenicol [cytosol]

596. Transport of Ammonium ion, periplasmatic (NH4tbpp)
   Ammonium [periplasm] <=> Ammonium [cytosol]

597. Ammonium diffusion extracellular to periplasm (NH4tex)
   Ammonium [extracellular space] <=> Ammonium [periplasm]

598. Nitrite diffusion extracellular to periplasm (NO2tex)
   Nitrite [extracellular space] <=> Nitrite [periplasm]

599. Nisoldipine (M5) Glucuronide diffusion extracellular to periplasm (NSLDP_M5_GLCtex)
   Nisoldipine (M5) Glucuronide [extracellular space] <=> Nisoldipine (M5) Glucuronide [periplasm]

600. Glucuronate transport in via proton symport Nisoldipine (M5) Glucuronide, periplasmatic (NSLDP_M5_GLCt2pp)
   H+ [periplasm] + Nisoldipine (M5) Glucuronide [periplasm] => H+ [cytosol] + Nisoldipine (M5) Glucuronide [cytosol]

601. beta-glucuronidase reaction product export Nisoldipine (M5), periplasmatic (NSLDP_M5tepp)
   Nisoldipine (M5) [cytosol] => Nisoldipine (M5) [periplasm]

602. Nisoldipine (M5) diffusion extracellular to periplasm (NSLDP_M5tex)
   Nisoldipine (M5) [extracellular space] <=> Nisoldipine (M5) [periplasm]

603. Norverapamil Glucuronide diffusion extracellular to periplasm (NVERP_GLCtex)
   Norverapamil Glucuronide [extracellular space] <=> Norverapamil Glucuronide [periplasm]

604. Glucuronate transport in via proton symport Norverapamil Glucuronide, periplasmatic (NVERP_GLCt2pp)
   H+ [periplasm] + Norverapamil Glucuronide [periplasm] => H+ [cytosol] + Norverapamil Glucuronide [cytosol]

605. Norverapamil diffusion extracellular to periplasm (NVERPtex)
   Norverapamil [extracellular space] <=> Norverapamil [periplasm]

606. Nitrazepam, Benzalin, Neozepam diffusion extracellular to periplasm (NZPtex)
   Nitrazepam, Benzalin, Neozepam [extracellular space] <=> Nitrazepam, Benzalin, Neozepam [periplasm]

607. Nitrazepam transport, reversible, hypothetical reaction, periplasmatic (tNZPpp)
   Nitrazepam, Benzalin, Neozepam [periplasm] <=> Nitrazepam, Benzalin, Neozepam [cytosol]

608. N-Hydroxylated Phenacetin Glucuronide diffusion extracellular to periplasm (N_OH_PHTN_GLCtex)
   N-Hydroxylated Phenacetin Glucuronide [extracellular space] <=> N-Hydroxylated Phenacetin Glucuronide [periplasm]

609. Glucuronate transport in via proton symport N-Hydroxylated Phenacetin Glucuronide, periplasmatic (N_OH_PHTN_GLCt2pp)
   N-Hydroxylated Phenacetin Glucuronide [periplasm] + H+ [periplasm] => N-Hydroxylated Phenacetin Glucuronide [cytosol] + H+ [cytosol]

610. beta-glucuronidase reaction product export N-Hydroxylated Phenacetin, periplasmatic (N_OH_PHTNtepp)
   N-Hydroxylated Phenacetin [cytosol] => N-Hydroxylated Phenacetin [periplasm]

611. N-Hydroxylated Phenacetin diffusion extracellular to periplasm (N_OH_PHTNtex)
   N-Hydroxylated Phenacetin [extracellular space] <=> N-Hydroxylated Phenacetin [periplasm]

612. O2 transport in via diffusion, periplasmatic (O2t5ipp)
   O2 [periplasm] => O2 [cytosol]

613. O2 diffusion extracellular to periplasm (O2tex)
   O2 [extracellular space] <=> O2 [periplasm]

614. O-Desmethylepigalantamine Glucuronide diffusion extracellular to periplasm (ODSM_EGLTMN_GLCtex)
   O-Desmethylepigalantamine Glucuronide [extracellular space] <=> O-Desmethylepigalantamine Glucuronide [periplasm]

615. Glucuronate transport in via proton symport O-Desmethylepigalantamine Glucuronide, periplasmatic (ODSM_EGLTMN_GLCt2pp)
   H+ [periplasm] + O-Desmethylepigalantamine Glucuronide [periplasm] => H+ [cytosol] + O-Desmethylepigalantamine Glucuronide [cytosol]

616. beta-glucuronidase reaction product export O-Desmethylepigalantamine, periplasmatic (ODSM_EGLTMNtepp)
   O-Desmethylepigalantamine [cytosol] => O-Desmethylepigalantamine [periplasm]

617. O-Desmethylepigalantamine diffusion extracellular to periplasm (ODSM_EGLTMNtex)
   O-Desmethylepigalantamine [extracellular space] <=> O-Desmethylepigalantamine [periplasm]

618. O-Desmethylgalantamine Glucuronide diffusion extracellular to periplasm (ODSM_GLTMN_GLCtex)
   O-Desmethylgalantamine Glucuronide [extracellular space] <=> O-Desmethylgalantamine Glucuronide [periplasm]

619. Glucuronate transport in via proton symport O-Desmethylgalantamine Glucuronide, periplasmatic (ODSM_GLTMN_GLCt2pp)
   H+ [periplasm] + O-Desmethylgalantamine Glucuronide [periplasm] => H+ [cytosol] + O-Desmethylgalantamine Glucuronide [cytosol]

620. beta-glucuronidase reaction product export O-Desmethylgalantamine, periplasmatic (ODSM_GLTMNtepp)
   O-Desmethylgalantamine [cytosol] => O-Desmethylgalantamine [periplasm]

621. O-Desmethylgalantamine diffusion extracellular to periplasm (ODSM_GLTMNtex)
   O-Desmethylgalantamine [extracellular space] <=> O-Desmethylgalantamine [periplasm]

622. Etravarine Monohydroxylated Glucuronide (M7) diffusion extracellular to periplasm (OH_ETR_GLCtex)
   Etravarine Monohydroxylated Glucuronide (M7) [extracellular space] <=> Etravarine Monohydroxylated Glucuronide (M7) [periplasm]

623. Glucuronate transport in via proton symport Etravarine Monohydroxylated Glucuronide (M7), periplasmatic (OH_ETR_GLCt2pp)
   H+ [periplasm] + Etravarine Monohydroxylated Glucuronide (M7) [periplasm] => H+ [cytosol] + Etravarine Monohydroxylated Glucuronide (M7) [cytosol]

624. beta-glucuronidase reaction product export Etravarine Monohydroxylated (M1  M2  M3), periplasmatic (OH_ETRtepp)
   Etravarine Monohydroxylated (M1, M2, M3) [cytosol] => Etravarine Monohydroxylated (M1, M2, M3) [periplasm]

625. Etravarine Monohydroxylated (M1, M2, M3) diffusion extracellular to periplasm (OH_ETRtex)
   Etravarine Monohydroxylated (M1, M2, M3) [extracellular space] <=> Etravarine Monohydroxylated (M1, M2, M3) [periplasm]

626. Phenobarbital O-Glucuronide diffusion extracellular to periplasm (OH_PBL_GLCtex)
   Phenobarbital O-Glucuronide [extracellular space] <=> Phenobarbital O-Glucuronide [periplasm]

627. Glucuronate transport in via proton symport Phenobarbital O-Glucuronide, periplasmatic (OH_PBL_GLCt2pp)
   H+ [periplasm] + Phenobarbital O-Glucuronide [periplasm] => H+ [cytosol] + Phenobarbital O-Glucuronide [cytosol]

628. beta-glucuronidase reaction product export P-Hydroxyphenobarbital, periplasmatic (OH_PBLtepp)
   P-Hydroxyphenobarbital [cytosol] => P-Hydroxyphenobarbital [periplasm]

629. P-Hydroxyphenobarbital diffusion extracellular to periplasm (OH_PBLtex)
   P-Hydroxyphenobarbital [extracellular space] <=> P-Hydroxyphenobarbital [periplasm]

630. phenylacetate diffusion extracellular to periplasm (PACtex)
   phenylacetate [extracellular space] <=> phenylacetate [periplasm]

631. phenylacetate transport in via proton symporter, periplasmatic (PACt2rpp)
   H+ [periplasm] + phenylacetate [periplasm] <=> H+ [cytosol] + phenylacetate [cytosol]

632. Lead diffusion extracellular to periplasm (PBtex)
   Lead [extracellular space] <=> Lead [periplasm]

633. Lead (Pb+2) ABC transporter, periplasmatic (PBtpp)
   ATP [cytosol] + H2O [cytosol] + Lead [cytosol] => ADP [cytosol] + H+ [cytosol] + Lead [periplasm] + phosphate [cytosol]

634. p-Cresol diffusion extracellular to periplasm (PCRESOLtex)
   p-Cresol [extracellular space] <=> p-Cresol [periplasm]

635. p-cresol transport via proton symport, periplasmatic (PCRESOLt2rpp)
   H+ [periplasm] + p-Cresol [periplasm] <=> H+ [cytosol] + p-Cresol [cytosol]

636. Protoheme diffusion extracellular to periplasm (PHEMEtex)
   Protoheme [extracellular space] <=> Protoheme [periplasm]

637. Heme transport via ABC system, periplasmatic (HEMEtipp)
   ATP [cytosol] + H2O [cytosol] + Protoheme [periplasm] => ADP [cytosol] + H+ [cytosol] + Protoheme [cytosol] + phosphate [cytosol]

638. L-phenylalanine diffusion extracellular to periplasm (PHE_Ltex)
   L-phenylalanine [extracellular space] <=> L-phenylalanine [periplasm]

639. L-phenylalanine reversible transport via proton symport, periplasmatic (PHEt2rpp)
   H+ [periplasm] + L-phenylalanine [periplasm] <=> H+ [cytosol] + L-phenylalanine [cytosol]

640. 3-(3-Hydroxyphenyl)Propionate Glucuronide diffusion extracellular to periplasm (PHPPA_GLCtex)
   3-(3-Hydroxyphenyl)Propionate Glucuronide [extracellular space] <=> 3-(3-Hydroxyphenyl)Propionate Glucuronide [periplasm]

641. Glucuronate transport in via proton symport 3-(3-Hydroxyphenyl)Propionate Glucuronide, periplasmatic (PHPPA_GLCt2pp)
   H+ [periplasm] + 3-(3-Hydroxyphenyl)Propionate Glucuronide [periplasm] => H+ [cytosol] + 3-(3-Hydroxyphenyl)Propionate Glucuronide [cytosol]

642. beta-glucuronidase reaction product export 3-(3-hydroxyphenyl)propionate, periplasmatic (PHPPAtepp)
   p-hydroxyphenylpropionic acid [cytosol] => p-hydroxyphenylpropionic acid [periplasm]

643. p-hydroxyphenylpropionic acid diffusion extracellular to periplasm (PHPPAtex)
   p-hydroxyphenylpropionic acid [extracellular space] <=> p-hydroxyphenylpropionic acid [periplasm]

644. Phenacetin Glucuronide diffusion extracellular to periplasm (PHTN_GLCtex)
   Phenacetin Glucuronide [extracellular space] <=> Phenacetin Glucuronide [periplasm]

645. Glucuronate transport in via proton symport Phenacetin Glucuronide, periplasmatic (PHTN_GLCt2pp)
   H+ [periplasm] + Phenacetin Glucuronide [periplasm] => H+ [cytosol] + Phenacetin Glucuronide [cytosol]

646. Pimelate diffusion extracellular to periplasm (PIMEtex)
   Pimelate [extracellular space] <=> Pimelate [periplasm]

647. pimelate transport via diffusion, reversible, periplasmatic (PIMEtrpp)
   Pimelate [periplasm] <=> Pimelate [cytosol]

648. phosphate transport via ABC system, periplasmatic (PIabcpp)
   ATP [cytosol] + H2O [cytosol] + phosphate [periplasm] => ADP [cytosol] + H+ [cytosol] + 2 phosphate [cytosol]

649. PIt6b irreversible, periplasmatic (PIt6bipp)
   H+ [periplasm] + phosphate [periplasm] => H+ [cytosol] + phosphate [cytosol]

650. PIt7ir, periplasmatic (PIt7irpp)
   3 Sodium [periplasm] + phosphate [periplasm] => 3 Sodium [cytosol] + phosphate [cytosol]

651. hydrogenphosphate diffusion extracellular to periplasm (PItex)
   phosphate [extracellular space] <=> phosphate [periplasm]

652. Propionate transport via proton symport reversible, periplasmatic (PPAt2rpp)
   H+ [cytosol] + Propionate [cytosol] <=> H+ [periplasm] + Propionate [periplasm]

653. propionate diffusion extracellular to periplasm (PPAtex)
   Propionate [extracellular space] <=> Propionate [periplasm]

654. Diphosphate exporter, periplasmatic (PPItepp)
   Diphosphate [cytosol] => Diphosphate [periplasm]

655. Diphosphate diffusion extracellular to periplasm (PPItex)
   Diphosphate [extracellular space] <=> Diphosphate [periplasm]

656. Probenecid Acyl Beta-D-Glucuronide diffusion extracellular to periplasm (PROB_GLCtex)
   Probenecid Acyl Beta-D-Glucuronide [extracellular space] <=> Probenecid Acyl Beta-D-Glucuronide [periplasm]

657. Glucuronate transport in via proton symport Probenecid Acyl Beta-D-Glucuronide, periplasmatic (PROB_GLCt2pp)
   H+ [periplasm] + Probenecid Acyl Beta-D-Glucuronide [periplasm] => H+ [cytosol] + Probenecid Acyl Beta-D-Glucuronide [cytosol]

658. beta-glucuronidase reaction product export Probenecid, periplasmatic (PROBtepp)
   Probenecid [cytosol] => Probenecid [periplasm]

659. Probenecid diffusion extracellular to periplasm (PROBtex)
   Probenecid [extracellular space] <=> Probenecid [periplasm]

660. Prontosil Glucuronide diffusion extracellular to periplasm (PRONT_GLCtex)
   Prontosil Glucuronide [extracellular space] <=> Prontosil Glucuronide [periplasm]

661. Glucuronate transport in via proton symport Prontosil Glucuronide, periplasmatic (PRONT_GLCt2pp)
   H+ [periplasm] + Prontosil Glucuronide [periplasm] => H+ [cytosol] + Prontosil Glucuronide [cytosol]

662. beta-glucuronidase reaction product export Prontosil, periplasmatic (PRONTtepp)
   Prontosil [cytosol] => Prontosil [periplasm]

663. Prontosil diffusion extracellular to periplasm (PRONTtex)
   Prontosil [extracellular space] <=> Prontosil [periplasm]

664. Propranolol Glucuronide diffusion extracellular to periplasm (PROPL_GLCtex)
   Propranolol Glucuronide [extracellular space] <=> Propranolol Glucuronide [periplasm]

665. Glucuronate transport in via proton symport Propranolol Glucuronide, periplasmatic (PROPL_GLCt2pp)
   H+ [periplasm] + Propranolol Glucuronide [periplasm] => H+ [cytosol] + Propranolol Glucuronide [cytosol]

666. beta-glucuronidase reaction product export Propranolol, periplasmatic (PROPLtepp)
   Propranolol [cytosol] => Propranolol [periplasm]

667. Propranolol diffusion extracellular to periplasm (PROPLtex)
   Propranolol [extracellular space] <=> Propranolol [periplasm]

668. Paroxetine Mii Glucuronide diffusion extracellular to periplasm (PRX_MII_GLCtex)
   Paroxetine Mii Glucuronide [extracellular space] <=> Paroxetine Mii Glucuronide [periplasm]

669. Glucuronate transport in via proton symport Paroxetine Mii Glucuronide, periplasmatic (PRX_MII_GLCt2pp)
   H+ [periplasm] + Paroxetine Mii Glucuronide [periplasm] => H+ [cytosol] + Paroxetine Mii Glucuronide [cytosol]

670. beta-glucuronidase reaction product export Paroxetine Mii, periplasmatic (PRX_MIItepp)
   Paroxetine Mii [cytosol] => Paroxetine Mii [periplasm]

671. Paroxetine Mii diffusion extracellular to periplasm (PRX_MIItex)
   Paroxetine Mii [extracellular space] <=> Paroxetine Mii [periplasm]

672. Paroxetine Mi Glucuronide diffusion extracellular to periplasm (PRX_MI_GLCtex)
   Paroxetine Mi Glucuronide [extracellular space] <=> Paroxetine Mi Glucuronide [periplasm]

673. Glucuronate transport in via proton symport Paroxetine Mi Glucuronide, periplasmatic (PRX_MI_GLCt2pp)
   H+ [periplasm] + Paroxetine Mi Glucuronide [periplasm] => H+ [cytosol] + Paroxetine Mi Glucuronide [cytosol]

674. beta-glucuronidase reaction product export Paroxetine Mi, periplasmatic (PRX_MItepp)
   Paroxetine Mi [cytosol] => Paroxetine Mi [periplasm]

675. Paroxetine Mi diffusion extracellular to periplasm (PRX_MItex)
   Paroxetine Mi [extracellular space] <=> Paroxetine Mi [periplasm]

676. D-Psicose diffusion extracellular to periplasm (PSICS_Dtex)
   D-Psicose [extracellular space] <=> D-Psicose [periplasm]

677. D-Psicose transport via ABC system, periplasmatic (PSICSabcpp)
   ATP [cytosol] + H2O [cytosol] + D-Psicose [periplasm] => ADP [cytosol] + H+ [cytosol] + phosphate [cytosol] + D-Psicose [cytosol]

678. Putrescine diffusion extracellular to periplasm (PTRCtex)
   Putrescine [extracellular space] <=> Putrescine [periplasm]

679. Putrescine-ABC transport, periplasmatic (PTRCabcpp), EC 3.6.3.31
   ATP [cytosol] + H2O [cytosol] + Putrescine [periplasm] => ADP [cytosol] + H+ [cytosol] + phosphate [cytosol] + Putrescine [cytosol]

680. pitavastatin-glucuronide diffusion extracellular to periplasm (PTVSTGLUCtex)
   pitavastatin-glucuronide [extracellular space] <=> pitavastatin-glucuronide [periplasm]

681. Glucuronate transport in via proton symport pitavastatin-glucuronide, periplasmatic (PTVSTGLUCt2pp)
   H+ [periplasm] + pitavastatin-glucuronide [periplasm] => H+ [cytosol] + pitavastatin-glucuronide [cytosol]

682. beta-glucuronidase reaction product export pitavastatin, periplasmatic (PTVSTtepp)
   pitavastatin [cytosol] => pitavastatin [periplasm]

683. pitavastatin diffusion extracellular to periplasm (PTVSTtex)
   pitavastatin [extracellular space] <=> pitavastatin [periplasm]

684. pullulan (n=1200 repeat units, alpha-1,4 and alph-1,6 bounds) diffusion extracellular to periplasm (PULLULAN1200tex)
   pullulan (n=1200 repeat units, alpha-1,4 and alph-1,6 bounds) [extracellular space] <=> pullulan (n=1200 repeat units, alpha-1,4 and alph-1,6 bounds) [periplasm]

685. pravastatin glucuronide diffusion extracellular to periplasm (PVSGLUCtex)
   pravastatin glucuronide [extracellular space] <=> pravastatin glucuronide [periplasm]

686. Glucuronate transport in via proton symport pravastatin glucuronide, periplasmatic (PVSGLUCt2pp)
   H+ [periplasm] + pravastatin glucuronide [periplasm] => H+ [cytosol] + pravastatin glucuronide [cytosol]

687. beta-glucuronidase reaction product export pravastatin, periplasmatic (PVStepp)
   pravastatin [cytosol] => pravastatin [periplasm]

688. pravastatin diffusion extracellular to periplasm (PVStex)
   pravastatin [extracellular space] <=> pravastatin [periplasm]

689. Lactam N-Glucuronide Of R406 diffusion extracellular to periplasm (R406_GLCtex)
   Lactam N-Glucuronide Of R406 [extracellular space] <=> Lactam N-Glucuronide Of R406 [periplasm]

690. Glucuronate transport in via proton symport Lactam N-Glucuronide Of R406, periplasmatic (R406_GLCt2pp)
   H+ [periplasm] + Lactam N-Glucuronide Of R406 [periplasm] => H+ [cytosol] + Lactam N-Glucuronide Of R406 [cytosol]

691. beta-glucuronidase reaction product export R406, periplasmatic (R406tepp)
   R406 [cytosol] => R406 [periplasm]

692. R406 diffusion extracellular to periplasm (R406tex)
   R406 [extracellular space] <=> R406 [periplasm]

693. Glucuronide R529 diffusion extracellular to periplasm (R529_GLCtex)
   Glucuronide R529 [extracellular space] <=> Glucuronide R529 [periplasm]

694. Glucuronate transport in via proton symport Glucuronide R529, periplasmatic (R529_GLCt2pp)
   H+ [periplasm] + Glucuronide R529 [periplasm] => H+ [cytosol] + Glucuronide R529 [cytosol]

695. beta-glucuronidase reaction product export R529, periplasmatic (R529tepp)
   R529 [cytosol] => R529 [periplasm]

696. R529 diffusion extracellular to periplasm (R529tex)
   R529 [extracellular space] <=> R529 [periplasm]

697. R788 (Fostamatinib) diffusion extracellular to periplasm (R788tex)
   R788 (Fostamatinib) [extracellular space] <=> R788 (Fostamatinib) [periplasm]

698. Raffinose diffusion extracellular to periplasm (RAFFINtex)
   Raffinose [extracellular space] <=> Raffinose [periplasm]

699. raffinose transport via ABC system (import), periplasmatic (RAFFabcpp)
   ATP [cytosol] + H2O [cytosol] + Raffinose [periplasm] => ADP [cytosol] + H+ [cytosol] + phosphate [cytosol] + Raffinose [cytosol]

700. regorafenib-N-?î?Ö-glucuronide diffusion extracellular to periplasm (REGFNB_GLCtex)
   regorafenib-N-ß-glucuronide [extracellular space] <=> regorafenib-N-ß-glucuronide [periplasm]

701. beta-glucuronidase reaction product export regorafenib, periplasmatic (REGFNBtepp)
   Regorafenib [cytosol] => Regorafenib [periplasm]

702. Regorafenib diffusion extracellular to periplasm (REGFNBtex)
   Regorafenib [extracellular space] <=> Regorafenib [periplasm]

703. Repaglinide Acyl-Beta-D-Glucuronide diffusion extracellular to periplasm (REP_GLCtex)
   Repaglinide Acyl-Beta-D-Glucuronide [extracellular space] <=> Repaglinide Acyl-Beta-D-Glucuronide [periplasm]

704. Glucuronate transport in via proton symport Repaglinide Acyl-Beta-D-Glucuronide, periplasmatic (REP_GLCt2pp)
   H+ [periplasm] + Repaglinide Acyl-Beta-D-Glucuronide [periplasm] => H+ [cytosol] + Repaglinide Acyl-Beta-D-Glucuronide [cytosol]

705. beta-glucuronidase reaction product export Repaglinide, periplasmatic (REPtepp)
   Repaglinide [cytosol] => Repaglinide [periplasm]

706. Repaglinide diffusion extracellular to periplasm (REPtex)
   Repaglinide [extracellular space] <=> Repaglinide [periplasm]

707. L-Rhamnose diffusion extracellular to periplasm (RMNtex)
   L-Rhamnose [extracellular space] <=> L-Rhamnose [periplasm]

708. L-rhamnose transport via proton symport, periplasmatic (RMNt2pp)
   H+ [periplasm] + L-Rhamnose [periplasm] <=> H+ [cytosol] + L-Rhamnose [cytosol]

709. SKF 104557 Carbamyl Glucuronide diffusion extracellular to periplasm (RPN_104557_CB_GLCtex)
   SKF 104557 Carbamyl Glucuronide [extracellular space] <=> SKF 104557 Carbamyl Glucuronide [periplasm]

710. Glucuronate transport in via proton symport SKF 104557 Carbamyl Glucuronide, periplasmatic (RPN_104557_CB_GLCt2pp)
   H+ [periplasm] + SKF 104557 Carbamyl Glucuronide [periplasm] => H+ [cytosol] + SKF 104557 Carbamyl Glucuronide [cytosol]

711. beta-glucuronidase reaction product export SKF 104557  (N-Despropyl Ropinirole), periplasmatic (RPN_104557tepp)
   SKF 104557 (N-Despropyl Ropinirole) [cytosol] => SKF 104557 (N-Despropyl Ropinirole) [periplasm]

712. SKF 104557  (N-Despropyl Ropinirole) diffusion extracellular to periplasm (RPN_104557tex)
   SKF 104557 (N-Despropyl Ropinirole) [extracellular space] <=> SKF 104557 (N-Despropyl Ropinirole) [periplasm]

713. SKF 96990 Glucuronide diffusion extracellular to periplasm (RPN_96990_GLCtex)
   SKF 96990 Glucuronide [extracellular space] <=> SKF 96990 Glucuronide [periplasm]

714. Glucuronate transport in via proton symport SKF 96990 Glucuronide, periplasmatic (RPN_96990_GLCt2pp)
   H+ [periplasm] + SKF 96990 Glucuronide [periplasm] => H+ [cytosol] + SKF 96990 Glucuronide [cytosol]

715. beta-glucuronidase reaction product export SKF 96990, periplasmatic (RPN_96990tepp)
   SKF 96990 [cytosol] => SKF 96990 [periplasm]

716. SKF 96990 diffusion extracellular to periplasm (RPN_96990tex)
   SKF 96990 [extracellular space] <=> SKF 96990 [periplasm]

717. SKF 89124 Glucuronide diffusion extracellular to periplasm (RPN_OH_GLCtex)
   SKF 89124 Glucuronide [extracellular space] <=> SKF 89124 Glucuronide [periplasm]

718. Glucuronate transport in via proton symport SKF 89124 Glucuronide, periplasmatic (RPN_OH_GLCt2pp)
   H+ [periplasm] + SKF 89124 Glucuronide [periplasm] => H+ [cytosol] + SKF 89124 Glucuronide [cytosol]

719. beta-glucuronidase reaction product export Hydroxy Ropinirole, periplasmatic (RPN_OHtepp)
   Hydroxy Ropinirole [cytosol] => Hydroxy Ropinirole [periplasm]

720. Hydroxy Ropinirole diffusion extracellular to periplasm (RPN_OHtex)
   Hydroxy Ropinirole [extracellular space] <=> Hydroxy Ropinirole [periplasm]

721. rosuvastatin-glucuronide diffusion extracellular to periplasm (RSVGLUCtex)
   rosuvastatin-glucuronide [extracellular space] <=> rosuvastatin-glucuronide [periplasm]

722. Glucuronate transport in via proton symport rosuvastatin-glucuronide, periplasmatic (RSVGLUCt2pp)
   H+ [periplasm] + rosuvastatin-glucuronide [periplasm] => H+ [cytosol] + rosuvastatin-glucuronide [cytosol]

723. beta-glucuronidase reaction product export rosuvastatin, periplasmatic (RSVtepp)
   rosuvastatin [cytosol] => rosuvastatin [periplasm]

724. rosuvastatin diffusion extracellular to periplasm (RSVtex)
   rosuvastatin [extracellular space] <=> rosuvastatin [periplasm]

725. R-6-Hydroxywarfarin Glucuronate diffusion extracellular to periplasm (R_6OH_WARF_GLCtex)
   R-6-Hydroxywarfarin Glucuronate [extracellular space] <=> R-6-Hydroxywarfarin Glucuronate [periplasm]

726. Glucuronate transport in via proton symport R-6-Hydroxywarfarin Glucuronate, periplasmatic (R_6OH_WARF_GLCt2pp)
   R-6-Hydroxywarfarin Glucuronate [periplasm] + H+ [periplasm] => R-6-Hydroxywarfarin Glucuronate [cytosol] + H+ [cytosol]

727. beta-glucuronidase reaction product export R-6-Hydroxywarfarin, periplasmatic (R_6OH_WARFtepp)
   R-6-Hydroxywarfarin [cytosol] => R-6-Hydroxywarfarin [periplasm]

728. R-6-Hydroxywarfarin diffusion extracellular to periplasm (R_6OH_WARFtex)
   R-6-Hydroxywarfarin [extracellular space] <=> R-6-Hydroxywarfarin [periplasm]